mergedModel (LewisLabUCSD/celegans_reconciliation): lysine degradation, tryptophan metabolism, fatty acid degradation
Organism: Caenorhabditis elegans
3 reactions and 1 gene.

- 2 H+ + FAD + Glutaryl-CoA ⇌ CO2 + FADH2 + Crotonoyl-CoA in the cytosol. glutaryl-CoA dehydrogenase, encoded by F54D5.7 [WBGene00010052]. Synonyms: glutaryl coenzyme A dehydrogenase, glutaryl-CoA:(acceptor) 2,3-oxidoreductase (decarboxylating)
proteins: F54D5.7
citations:
- 2 H+ + FAD + Glutaryl-CoA ⇌ CO2 + FADH2 + Crotonoyl-CoA in the mitochondrion. glutaryl-CoA dehydrogenase, encoded by F54D5.7 [WBGene00010052]. Synonyms: glutaryl coenzyme A dehydrogenase, glutaryl-CoA:(acceptor) 2,3-oxidoreductase (decarboxylating)
proteins: F54D5.7
citations:
- 2 H+ + FAD + Glutaryl-CoA ⇌ CO2 + FADH2 + Crotonoyl-CoA in the nucleus. glutaryl-CoA dehydrogenase, encoded by F54D5.7 [WBGene00010052]. Synonyms: glutaryl coenzyme A dehydrogenase, glutaryl-CoA:(acceptor) 2,3-oxidoreductase (decarboxylating)
proteins: F54D5.7
citations: